AGORA 1.03 Staphylococcus warneri SG1: Butanoate metabolism
Organism: Staphylococcus warneri SG1
7 reactions and 9 genes.

- (S)-2-Acetolactate + H+ → (R)-Acetoin + CO2 in the cytosol. acetolactate decarboxylase (EC 4.1.1.5), encoded by g.31042.CDS.661.
- (R)-Acetoin + NAD+ → Diacetyl + H+ + NADH in the cytosol. acetoin dehydrogenase (EC 1.1.1.303), encoded by g.31042.CDS.235 or g.31042.CDS.70.
- (R)-Acetoin + CoA + NAD+ ⇌ acetaldehyde + Acetyl-CoA + H+ + NADH in the cytosol. acetoin dehydrogenase complex, encoded by g.31042.CDS.717 and g.31042.CDS.129 and g.31042.CDS.558 and g.31042.CDS.246.
- R R 2 3 Butanediol + NAD+ ⇌ (R)-Acetoin + H+ + NADH in the cytosol. R R butanediol dehydrogenase (EC 1.1.1.4), encoded by g.31042.CDS.235 or g.31042.CDS.70.
- crotonoyl-CoA(4-) + H+ + NADH ⇌ Butanoyl-CoA + NAD+ in the cytosol. acyl-CoA dehydrogenase (butanoyl-CoA) (EC 1.3.1.44, 1.3.1.9, 1.3.99.2), encoded by g.31042.CDS.635.
- H+ + trans-Hex-2-enoyl-CoA + NADH ⇌ Hexanoyl-CoA (n-C6:0CoA) + NAD+ in the cytosol. acyl-CoA dehydrogenase (hexanoyl-CoA) (EC 1.3.1.44), encoded by g.31042.CDS.635.
- Acetoacetyl-CoA + H+ + NADPH → (S)-3-hydroxybutanoyl-CoA(4-) + NADP+ in the cytosol. acetoacetyl-CoA reductase reversible, encoded by g.31042.CDS.417 or g.31042.CDS.417.